A KEGG organism pathway
Organism: Sagittula sp. P11 (Prokaryotes > Bacteria > Alphaproteobacteria > Sagittula)
Derived from the reference map by orthology, which does not show that the pathway is active here.

Reaction sequence 1
1. Phosphatidate => CDP-diacylglycerol. CTP + Phosphatidate <=> Diphosphate + CDP-diacylglycerol (R01799, EC 2.7.7.41). Catalysed by phosphatidate cytidylyltransferase: CDO87_19865.
2. CDP-diacylglycerol => Phosphatidylserine. CDP-diacylglycerol + L-Serine <=> CMP + Phosphatidylserine (R01800, EC 2.7.8.8). Catalysed by CDP-diacylglycerol---serine O-phosphatidyltransferase: pssA (CDO87_13965).
3. Phosphatidylserine => Phosphatidylethanolamine. Phosphatidylserine <=> Phosphatidylethanolamine + CO2 (R02055, EC 4.1.1.65). Catalysed by phosphatidylserine decarboxylase: CDO87_13960.

Further reactions
  1,2-Diacyl-sn-glycerol => Diacylglycerylhomoserine. 1,2-Diacyl-sn-glycerol + S-Adenosyl-L-methionine <=> Diacylglycerylhomoserine + 5'-Methylthioadenosine (R09072). Catalysed by S-adenosylmethionine-diacylglycerol 3-amino-3-carboxypropyl transferase: CDO87_15110.
  Diacylglycerylhomoserine => Diacylglyceryl-N,N,N-trimethylhomoserine. Diacylglycerylhomoserine + 3 S-Adenosyl-L-methionine <=> Diacylglyceryl-N,N,N-trimethylhomoserine + 3 S-Adenosyl-L-homocysteine (R09073). Catalysed by S-adenosylmethionine-diacylgycerolhomoserine-N-methlytransferase: CDO87_15105.
  sn-Glycerol 3-phosphate <=> Glycerone phosphate. sn-Glycerol 3-phosphate + NAD+ <=> Glycerone phosphate + NADH + H+ (R00842, EC 1.1.1.94). Catalysed by glycerol-3-phosphate dehydrogenase (NAD(P)+): CDO87_10700, CDO87_15255.
  1-Acyl-sn-glycerol 3-phosphate => Phosphatidate. Phosphatidate + CoA <=> 1-Acyl-sn-glycerol 3-phosphate + Acyl-CoA (R02241, EC 2.3.1.51). Catalysed by 1-acyl-sn-glycerol-3-phosphate acyltransferase: CDO87_04490.
  sn-Glycerol 3-phosphate <=> Glycerone phosphate. sn-Glycerol 3-phosphate + NADP+ <=> Glycerone phosphate + NADPH + H+ (R00844, EC 1.1.1.94). Catalysed by glycerol-3-phosphate dehydrogenase (NAD(P)+): CDO87_10700, CDO87_15255.
  sn-Glycerol 3-phosphate <=> Glycerone phosphate. sn-Glycerol 3-phosphate + FAD <=> Glycerone phosphate + FADH2 (R00848, EC 1.1.5.3). Catalysed by glycerol-3-phosphate dehydrogenase: CDO87_15005, CDO87_22050.
  sn-Glycerol 3-phosphate => 1-Acyl-sn-glycerol 3-phosphate. Acyl phosphate + sn-Glycerol 3-phosphate <=> 1-Acyl-sn-glycerol 3-phosphate + Orthophosphate (R12241, EC 2.3.1.275). Catalysed by acyl phosphate:glycerol-3-phosphate acyltransferase: plsY (CDO87_12890).
  CDP-diacylglycerol => Phosphatidylglycerophosphate. CDP-diacylglycerol + sn-Glycerol 3-phosphate <=> CMP + Phosphatidylglycerophosphate (R01801, EC 2.7.8.5). Catalysed by CDP-diacylglycerol---glycerol-3-phosphate 3-phosphatidyltransferase: pgsA (CDO87_06515).
  Phosphatidylglycerophosphate => Phosphatidylglycerol. Phosphatidylglycerophosphate + H2O <=> Phosphatidylglycerol + Orthophosphate (R02029, EC 3.1.3.27). Catalysed by phosphatidylglycerophosphatase A: CDO87_21850.
  CDP-diacylglycerol => Phosphatidylcholine. CDP-diacylglycerol + Choline <=> CMP + Phosphatidylcholine (R05794, EC 2.7.8.24). Catalysed by phosphatidylcholine synthase: CDO87_07435.

Other genes on the map
  CDO87_17265: lysophospholipase [K01048; EC 3.1.1.5]

The pathway described above: Glycerophospholipid metabolism - Sagittula sp. P11
KEGG pathway sagu00564
Class: Metabolism > Lipid metabolism

Modules complete in this genome
  Phosphatidylethanolamine (PE) biosynthesis, PA => PS => PE (M00093)
